One subsystem of Path2Models BMID000000142135, a genome-scale metabolic model of Helicobacter pylori (strain 35A): 19 reactions and 12 genes.
The model assigns no subsystems; reactions are grouped by the KEGG pathway of their KEGG reaction, so a group may be only a fragment of its pathway. Arrows are two-way because the pipeline did not curate directions.

reaction | equation | compartment | EC | gene rule | PMID
CDP-diacylglycerol:L-serine 3-phosphatidyltransferase | H(+) + CMP + 3-sn-phosphatidyl-L-serine ⇌ a CDP-diacylglycerol + L-serine | intracellular | 2.7.8.8 | HMPREF4655_20621 | -
CTP:phosphatidate cytidyltransferase | H(+) + diphosphate(3-) + a CDP-diacylglycerol ⇌ H(+) + a 1,2-diacylglycerol-3-phosphate + CTP(3-) | intracellular | 2.7.7.41 | HMPREF4655_20456 | -
acyl-CoA:1-acyl-sn-glycerol-3-phosphate 2-O-acyltransferase | a 1,2-diacylglycerol-3-phosphate + CoA ⇌ 1-acyl-sn-glycerol 3-phosphate + acyl-CoA | intracellular | 2.3.1.51 | HMPREF4655_20268 | -
acyl-CoA:sn-glycerol-3-phosphate 1-O-acyltransferase | CoA + 1-acyl-sn-glycerol 3-phosphate ⇌ acyl-CoA + sn-glycerol 3-phosphate(2-) | intracellular | 2.3.1.15 | HMPREF4655_20106 or HMPREF4655_20441 | -
sn-Glycerol-3-phosphate:NAD+ 2-oxidoreductase | H(+) + NADH(2-) + glycerone phosphate ⇌ sn-glycerol 3-phosphate(2-) + NAD(+) | intracellular | 1.1.1.261, 1.1.1.8, 1.1.1.94 | HMPREF4655_21194 | -
sn-Glycerol-3-phosphate:NADP+ 2-oxidoreductase | H(+) + NADPH + glycerone phosphate ⇌ NADP(+) + sn-glycerol 3-phosphate(2-) | intracellular | 1.1.1.261, 1.1.1.94 | HMPREF4655_21194 | -
Phosphatidylglycerophosphate phosphohydrolase | H2O + 3-(3-sn-phosphatidyl)-sn-glycerol 1-phosphate ⇌ sn-glycerol 3-phosphate(2-) + phosphate | intracellular | 3.1.3.27 | HMPREF4655_20863 | -
CDP-diacylglycerol:sn-glycerol-3-phosphate 3-phosphatidyltransferase | H(+) + CMP + 3-(3-sn-phosphatidyl)-sn-glycerol 1-phosphate ⇌ a CDP-diacylglycerol + sn-glycerol 3-phosphate(2-) | intracellular | 2.7.8.5 | HMPREF4655_20675 | -
CDP-diacylglycerol phosphatidylhydrolase | H2O + a CDP-diacylglycerol ⇌ 2 H(+) + a 1,2-diacylglycerol-3-phosphate + CMP | intracellular | 3.6.1.26 | HMPREF4655_20725 | -
ATP:1,2-diacylglycerol 3-phosphotransferase | H(+) + a 1,2-diacylglycerol-3-phosphate + ADP ⇌ ATP + 1,2-diacyl-sn-glycerol | intracellular | 2.7.1.107 | HMPREF4655_20903 | -
1,2-diacyl-sn-glycerol 3-phosphate phosphohydrolase | 1,2-diacyl-sn-glycerol + phosphate ⇌ a 1,2-diacylglycerol-3-phosphate + H2O | intracellular | 3.1.3.4, 3.1.3.81 | HMPREF4655_20903 | -
CTP:1,2-diacyl-sn-glycerol 3-phosphotransferase | H(+) + a 1,2-diacylglycerol-3-phosphate + CDP ⇌ 1,2-diacyl-sn-glycerol + CTP(3-) | intracellular | 2.7.1.174 | HMPREF4655_20903 | -
L-1-phosphatidylethanolamine:L-serine phosphatidyltransferase | ethanolamine + 3-sn-phosphatidyl-L-serine ⇌ sn-glycero-3-phosphoethanolamine zwitterion + L-serine | intracellular | 2.7.8.29 | HMPREF4655_20257 | -
Phosphatidylethanolamine 2-acylhydrolase | H2O + sn-glycero-3-phosphoethanolamine zwitterion ⇌ H(+) + fatty acid anion + 1-acyl-sn-glycero-3-phosphoethanolamine | intracellular | 3.1.1.4 | HMPREF4655_21105 | -
Phosphatidylcholine 1-acylhydrolase | H(+) + 2-acylglycerophosphocholine + fatty acid anion ⇌ H(+) + a 1,2-diacyl-sn-glycero-3-phosphocholine + H2O | intracellular | 3.1.1.32 | HMPREF4655_21105 | -
Phosphatidylcholine 2-acylhydrolase | H(+) + fatty acid anion + 1-acylglycerophosphocholine ⇌ H(+) + a 1,2-diacyl-sn-glycero-3-phosphocholine + H2O | intracellular | 3.1.1.4 | HMPREF4655_21105 | -
Phosphatidylserine 1-acylhydrolase | H2O + 3-sn-phosphatidyl-L-serine ⇌ 2-acyl-sn-glycero-3-phosphoserine + fatty acid anion | intracellular | 3.1.1.32 | HMPREF4655_21105 | -
Phosphatidylethanolamine 1-acylhydrolase | H2O + sn-glycero-3-phosphoethanolamine zwitterion ⇌ H(+) + fatty acid anion + 2-acyl-sn-glycero-3-phosphoethanolamine | intracellular | 3.1.1.32 | HMPREF4655_21105 | -
Phsophatidyl-L-serine carboxy-lyase | H(+) + 3-sn-phosphatidyl-L-serine ⇌ CO(2) + sn-glycero-3-phosphoethanolamine zwitterion | intracellular | 4.1.1.65 | HMPREF4655_20257 | -

Genes: HMPREF4655_20621, HMPREF4655_20268, HMPREF4655_20106, HMPREF4655_20441, HMPREF4655_20903, HMPREF4655_21105, HMPREF4655_21194, HMPREF4655_20863, HMPREF4655_20456, HMPREF4655_20257, HMPREF4655_20725, HMPREF4655_20675

Subsystem: Glycerophospholipid metabolism